One subsystem of Results_151012_ethanol_0.25_iMM904_NADcorrected_1127_FTHFLm_YPEtoh_g_m_n_c (tlawrence3/Tasmanian-Devil), a genome-scale metabolic model of Saccharomyces cerevisiae S288C: 13 reactions and 27 genes.
The model file names no subsystems; reactions are grouped by the subsystem or pathway that their identifiers have in BiGG, VMH, KEGG or MetaCyc, so a group may be only a fragment of its pathway.

1. Aldehyde dehydrogenase  acetylaldehyde  NAD   mitochondrial, EC 1.2.1.3, 1.2.1.5
   Acetaldehyde => Acetate  (mitochondrion)
   Genes: ALD4 [YOR374W]

2. Enolase, EC 4.2.1.11
   D Glycerate 2 phosphate <=> Phosphoenolpyruvate  (cytosol)
   Genes: ERR2 [YPL281C] or ENO1 [YGR254W] or ENO2 [YHR174W] or ERR1 [YOR393W] or ERR3 [YMR323W]

3. Fructose-bisphosphate aldolase, EC 4.1.2.13
   D Fructose 1 6 bisphosphate <=> Dihydroxyacetone_phosphate + Glyceraldehyde 3 phosphate  (cytosol)
   Genes: FBA1 [YKL060C]

4. Triose-phosphate isomerase, EC 5.3.1.1
   Dihydroxyacetone_phosphate <=> Glyceraldehyde 3 phosphate  (cytosol)
   Genes: TPI1 [YDR050C]

5. Glyceraldehyde-3-phosphate dehydrogenase, EC 1.2.1.12, 1.2.1.59
   Glyceraldehyde 3 phosphate <=> 3 Phospho D glyceroyl phosphate  (cytosol)
   Genes: TDH1 [YJL052W] or TDH2 [YJR009C] or TDH3 [YGR192C]

6. Phosphoglycerate kinase, EC 2.7.2.3
   3 Phospho D glycerate <=> 3 Phospho D glyceroyl phosphate  (cytosol)
   Genes: PGK1 [YCR012W]

7. Fructose-bisphosphatase, EC 3.1.3.11
   D Fructose 1 6 bisphosphate => D Fructose 6 phosphate  (cytosol)
   Genes: FBP1 [YLR377C]

8. Glucose-6-phosphate isomerase, EC 5.3.1.9
   D Glucose 6 phosphate <=> D Fructose 6 phosphate  (cytosol)
   Genes: PGI1 [YBR196C]

9. Glycogen phosphorylase
   Glycogen => D Glucose 1 phosphate  (cytosol)
   Genes: GPH1 [YPR160W]

10. Hexokinase (D-glucose:ATP), EC 2.7.1.1, 2.7.1.2
   D_Glucose => D Glucose 6 phosphate  (cytosol)
   Genes: HXK1 [YFR053C] or HXK2 [YGL253W] or GLK1 [YCL040W]

11. Malate dehydrogenase  peroxisomal, EC 1.1.1.299, 1.1.1.37
   L_Malate <=> Oxaloacetate  (peroxisome)
   Genes: MDH3 [YDL078C]

12. Pyruvate dehydrogenase, EC 1.2.1, 1.2.1.51, 1.2.4.1
   Coenzyme_A + Pyruvate => Acetyl_CoA + CO2  (mitochondrion)
   Genes: (PDB1 [YBR221C] and PDA1 [YER178W]) and LAT1 [YNL071W] and LPD1 [YFL018C] and PDX1 [YGR193C]

13. Phosphoglycerate mutase, EC 5.4.2.1, 5.4.2.11, 5.4.2.12
   D Glycerate 2 phosphate <=> 3 Phospho D glycerate  (cytosol)
   Genes: GPM1 [YKL152C] or GPM2 [YDL021W] or GPM3 [YOL056W]

Subsystem: Glycolysis / Gluconeogenesis